SRR9206447.asm1 (Gibbons-Lab/2021_microbiome_course_data): Transport, Outer Membrane
Organism: an organism or community that the file does not name
40 reactions and 7 genes.
The model file names no subsystems; reactions are grouped by the subsystem or pathway that their identifiers have in BiGG, VMH, KEGG or MetaCyc, so a group may be only a fragment of its pathway.

- 1,4-alpha-D-glucan [extracellular space] -> 1,4-alpha-D-glucan [periplasm]. 1,4-alpha-D-glucan transport via diffusion (extracellular to periplasm) irreversible (EC 2.4.1.161), no gene assigned.
- 2,5-diketo-D-gluconate [extracellular space] <-> 2,5-diketo-D-gluconate [periplasm]. 2 5 diketo D gluconate transport via diffusion  extracellular to periplasm, no gene assigned.
- 2-Dehydro-D-gluconate [extracellular space] <-> 2-Dehydro-D-gluconate [periplasm]. Ketogluconate transport via diffusion  extracellular to periplasm, no gene assigned.
- 4 Oxopentanoate [extracellular space] <-> 4 Oxopentanoate [periplasm]. 4 Oxopentanoate transport via diffusion, no gene assigned.
- Ampicillin [extracellular space] <-> Ampicillin [periplasm]. Ampicilin transport  extracellular, no gene assigned.
- L-Carnosine [extracellular space] <-> L-Carnosine [periplasm]. L Carnosine transport via diffusion  extracellular to periplasm, no gene assigned.
- Chloramphenicol [periplasm] + H+ [periplasm] -> Chloramphenicol [extracellular space] + H+ [cytosol]. Chloramphenicol transport via TolC system, encoded by k141_17_8 or (k141_109_80 and k141_20_23) or (k141_109_80 and k141_20_23 and k141_20_24).
- Carbon monoxide [extracellular space] <-> Carbon monoxide [periplasm]. Co transport via diffusion (extracellular to periplasm), spontaneous (no gene).
- Doxorubicin [periplasm] + H+ [periplasm] -> Doxorubicin [extracellular space] + H+ [cytosol]. Doxorubicin transport via TolC system, encoded by k141_109_80 and k141_20_23.
- Fe(III)dicitrate [extracellular space] + H+ [periplasm] -> Fe(III)dicitrate [periplasm] + H+ [cytosol]. Ferric-dicitrate transport via ton system (extracellular), encoded by k141_10_11.
- Fe-enterobactin [extracellular space] + H+ [periplasm] -> Fe-enterobactin [periplasm] + H+ [cytosol]. Fe-enterobactin transport via ton system (extracellular), encoded by k141_10_18.
- Fusidic acid [periplasm] + H+ [periplasm] -> Fusidic acid [extracellular space] + H+ [cytosol]. Fusidic acid transport via TolC system, encoded by k141_109_80 and k141_20_23.
- Bicarbonate [extracellular space] <-> Bicarbonate [periplasm]. Bicarbonate transport via diffusion (extracellular to periplasm), no gene assigned.
- Heptanoate [extracellular space] -> Heptanoate [periplasm]. Heptanoate transport via diffusion  extracellular to periplasm, no gene assigned.
- Maltose [extracellular space] -> Maltose [periplasm]. MaltoseMaltotriose transport via diffusion (extracellular to periplasm) irreversible, no gene assigned.
- M-Xylene [extracellular space] <-> M-Xylene [periplasm]. M xylene  outer membrane porin transport, no gene assigned.
- Nitrogen [extracellular space] <-> Nitrogen [periplasm]. Nitrogen exchange, diffusion (extra-organism to periplasm), no gene assigned.
- 10 Phenyldecanoic acid [extracellular space] -> 10 Phenyldecanoic acid [periplasm]. 1  Phenyldecanoic acid transport via diffusion  extracellular to periplasm, no gene assigned.
- 7 Phenylheptanoic acid [extracellular space] -> 7 Phenylheptanoic acid [periplasm]. 7 Phenylheptanoic acid transport via diffusion  extracellular to periplasm, no gene assigned.
- 6 Phenylhexanoic acid [extracellular space] -> 6 Phenylhexanoic acid [periplasm]. 6 Phenylhexanoic transport via diffusion  extracellular to periplasm, no gene assigned.
- 9 Phenylnonanoic acid [extracellular space] -> 9 Phenylnonanoic acid [periplasm]. 9 Phenylnonanoic acid transport via diffusion  extracellular to periplasm, no gene assigned.
- 8 Phenyloctanoic acid [extracellular space] -> 8 Phenyloctanoic acid [periplasm]. 8 Phenyloctanoic acid transport via diffusion  extracellular to periplasm, no gene assigned.
- 5 phenylvaleric acid [extracellular space] -> 5 phenylvaleric acid [periplasm]. 5 Phenylvaleric acid transport via diffusion  extracellular to periplasm, no gene assigned.
- Pentanoate [extracellular space] <-> Pentanoate [periplasm]. Pentanoate transport via diffusion (extracellular to periplasm), no gene assigned.
- P-methyltoluene [extracellular space] <-> P-methyltoluene [periplasm]. P xylene  outer membrane porin transport, no gene assigned.
- 3 Hydroxy 10 phenyldecanoic acid [periplasm] <-> 3 Hydroxy 10 phenyldecanoic acid [extracellular space]. R 3 Hydroxyphenyl acid transport diffusion C100  extracellularperiplasm, no gene assigned.
- 3 Hydroxy 5 phenylpentanoic acic [periplasm] <-> 3 Hydroxy 5 phenylpentanoic acic [extracellular space]. R 3 Hydroxyphenyl acid transport diffusion C50  extracellularperiplasm, no gene assigned.
- 3 Hydroxy 6 phenylhexanoic acid [periplasm] <-> 3 Hydroxy 6 phenylhexanoic acid [extracellular space]. R 3 Hydroxyphenyl acid transport diffusion C60  extracellularperiplasm, no gene assigned.
- 3 Hydroxy 7 phenylheptanoic acid [periplasm] <-> 3 Hydroxy 7 phenylheptanoic acid [extracellular space]. R 3 Hydroxyphenyl acid transport diffusion C70  extracellularperiplasm, no gene assigned.
- 3 Hydroxy 8 phenyloctanoic acid [periplasm] <-> 3 Hydroxy 8 phenyloctanoic acid [extracellular space]. R 3 Hydroxyphenyl acid transport diffusion C80  extracellularperiplasm, no gene assigned.
- 3 Hydroxy 9 phenylnonanoic acid [periplasm] <-> 3 Hydroxy 9 phenylnonanoic acid [extracellular space]. R 3 Hydroxyphenyl acid transport diffusion C90  extracellularperiplasm, no gene assigned.
- H+ [periplasm] + Salmochelin-S4-Fe-III [extracellular space] -> H+ [cytosol] + Salmochelin-S4-Fe-III [periplasm]. Salmochelin S4 Fe III transport via ton system extracellular, encoded by k141_10_11.
- H+ [periplasm] + Siroheme [extracellular space] -> H+ [cytosol] + Siroheme [periplasm]. Siroheme ton dependend transport system  extracellular to periplasm, encoded by k141_24_79.
- 2 4 6 Trinitrotoluene [extracellular space] -> 2 4 6 Trinitrotoluene [periplasm]. Trinitrotoluene transport via diffusion  extracellular to periplasm  irreversible, no gene assigned.
- Toluene [extracellular space] <-> Toluene [periplasm]. Toluene  outer membrane porin transport, no gene assigned.
- H+ [periplasm] + Tetracycline [periplasm] -> H+ [cytosol] + Tetracycline [extracellular space]. Tetracycline transport via TolC system, encoded by k141_17_8 or (k141_109_80 and k141_20_23) or (k141_109_80 and k141_20_23 and k141_20_24).
- Novobiocin [extracellular space] <-> Novobiocin [periplasm]. Novobiocin transport via diffusion (extracellular to periplasm), spontaneous (no gene).
- H+ [periplasm] + Novobiocin [periplasm] -> H+ [cytosol] + Novobiocin [extracellular space]. Novobiocin transport via TolC system, encoded by k141_109_80 and k141_20_23.
- Protoheme [periplasm] -> Protoheme [extracellular space]. Protoheme transport irreversible out via diffusion (periplasm to extracellular), no gene assigned.
- H+ [periplasm] + Protoheme [extracellular space] -> H+ [cytosol] + Protoheme [periplasm]. Heme ton dependend transport system  extracellular to periplasm, encoded by k141_24_79.

Genes: k141_17_8, k141_109_80, k141_20_23, k141_20_24, k141_10_11, k141_10_18, k141_24_79